One subsystem of output_pathwaytools_sf301 (PaulineGHG/aucomana), a genome-scale metabolic model of an organism or community that the file does not name: 4 reactions and 4 genes.

- a 5,10-methylenetetrahydrofolate + H2O + 3-methyl-2-oxobutanoate ⇌ 2-dehydropantoate + a tetrahydrofolate in the cytosol. 3-methyl-2-oxobutanoate hydroxymethyltransferase, encoded by SF0131.
- H+ + 2-dehydropantoate + NADPH → (R)-pantoate + NADP+ in the cytosol. ketopantoate reductase, encoded by SF0362.
- β-alanine + ATP + (R)-pantoate → H+ + (R)-pantothenate + diphosphate + AMP in the cytosol. pantothenate synthetase, encoded by SF0130.
- (R)-pantothenate + ATP → H+ + (R)-4'-phosphopantothenate + ADP in the cytosol. pantothenate kinase, encoded by SF4052.

Genes: SF0362, SF0131, SF0130, SF4052

Subsystem: phosphopantothenate biosynthesis I